One subsystem of 1263760.3 (emmamglass/Bacterial_Pathogens_GENRE_Database), a genome-scale metabolic model of Mycoplasmoides pneumoniae 85138: 7 reactions and 6 genes.
The model file names no subsystems; reactions are grouped by the subsystem or pathway that their identifiers have in BiGG, VMH, KEGG or MetaCyc, so a group may be only a fragment of its pathway.
Gene identifiers with a prefix, such as mpm:MPNA0500, appear to be sequence matches in KEGG and can belong to other species.

- Glycerol + ATP <=> ADP + H+ + Glycerol-3-phosphate in the cytosol. ATP:glycerol 3-phosphotransferase (EC 2.7.1.30), encoded by mpm:MPNA0500.
- Acyl-CoA + H+ + Glycerol-3-phosphate <=> 1-Acyl-sn-glycerol 3-phosphate + CoA in the cytosol. acyl-CoA:sn-glycerol-3-phosphate 1-O-acyltransferase (EC 2.3.1.15), encoded by mpm:MPNA5460 or mpn:MPN350.
- CoA + 2 H+ + 1,2-diacyl-sn-glycerol 3-phosphate <=> 1-Acyl-sn-glycerol 3-phosphate + Acyl-CoA in the cytosol. Acyl-Coa:1-Acyl-Sn-Glycerol-3-Phosphate 2-O-Acyltransferase (EC 2.3.1.51), encoded by mpn:MPN299.
- 1,2-Diacyl-sn-glycerol + H2O <=> Carboxylic acid + Glyceride + H+ in the cytosol. Diacylglycerol Acylhydrolase (EC 3.1.1.3, 3.1.1.79), encoded by uue:UUR10_0021.
- Triglyceride + H2O <=> 1,2-Diacyl-sn-glycerol + Fatty acid + H+ in the cytosol. Triacylglycerol acylhydrolase (EC 3.1.1.3), encoded by uue:UUR10_0021.
- UDP-glucose + 1,2-Diacyl-sn-glycerol <=> Glcbeta1->3acyl2Gro + UDP in the cytosol. UDPglucose:1,2-diacylglycerol 3-D-glucosyltransferase (EC 2.4.1.157, 2.4.1.336), encoded by mpn:MPN483.
- Glcbeta1->3acyl2Gro + UDP-glucose <=> Diglucosyl-diacylglycerol + UDP in the cytosol. Diglucosyl diacylglycerol synthase (EC 2.4.1.-, 2.4.1.315), encoded by mpn:MPN483.

Genes: mpm:MPNA5460, mpn:MPN350, mpm:MPNA0500, uue:UUR10_0021, mpn:MPN483, mpn:MPN299

Subsystem: Glycerolipid metabolism